Pentose phosphate pathway in an organism or community that the file does not name
Subsystem of SRR9222002.asm1 (Gibbons-Lab/2021_microbiome_course_data), a genome-scale metabolic model of an organism or community that the file does not name. It holds 15 reactions and 17 genes.
The model file names no subsystems; reactions are grouped by the subsystem or pathway that their identifiers have in BiGG, VMH, KEGG or MetaCyc, so a group may be only a fragment of its pathway.

reaction | equation | compartment | EC | gene rule | PMID
Glucose 6-phosphate dehydrogenase | D-Glucose 6-phosphate + NADP+ <-> 6-phospho-D-glucono-1,5-lactone + H+ + NADPH | cytosol | 1.1.1.363, 1.1.1.49 | k141_24_39 | -
6-phosphogluconolactonase | 6-phospho-D-glucono-1,5-lactone + H2O -> 6-Phospho-D-gluconate + H+ | cytosol | 3.1.1.31 | k141_24_38 or k141_24_39 or k141_70_54 | -
6-phosphogluconate dehydratase | 6-Phospho-D-gluconate -> 2-Dehydro-3-deoxy-D-gluconate 6-phosphate + H2O | cytosol | 4.2.1.12 | k141_8_8 | -
2-dehydro-3-deoxy-phosphogluconate aldolase | 2-Dehydro-3-deoxy-D-gluconate 6-phosphate -> Glyceraldehyde 3-phosphate + Pyruvate | cytosol | 4.1.2.14, 4.1.2.55 | k141_68_18 | -
Transaldolase | Glyceraldehyde 3-phosphate + Sedoheptulose 7-phosphate <-> D-Erythrose 4-phosphate + D-Fructose 6-phosphate | cytosol | 2.2.1.2 | k141_86_114 | -
Sedoheptulose 1,7-bisphosphate D-glyceraldehyde-3-phosphate-lyase | Sedoheptulose 1,7-bisphosphate <-> Dihydroxyacetone phosphate + D-Erythrose 4-phosphate | cytosol | 4.1.2.13 | k141_6_102 | -
Transketolase | D-Erythrose 4-phosphate + D-Xylulose 5-phosphate <-> D-Fructose 6-phosphate + Glyceraldehyde 3-phosphate | cytosol | 2.2.1.1 | k141_41_49 | -
Transketolase | Alpha-D-Ribose 5-phosphate + D-Xylulose 5-phosphate <-> Glyceraldehyde 3-phosphate + Sedoheptulose 7-phosphate | cytosol | 2.2.1.1 | k141_41_49 | -
Phosphofructokinase (s7p) | ATP + Sedoheptulose 7-phosphate -> ADP + H+ + Sedoheptulose 1,7-bisphosphate | cytosol | 2.7.1.11 | k141_23_62 or k141_60_21 | -
Sedoheptulose-bisphosphatase | H2O + Sedoheptulose 1,7-bisphosphate -> Phosphate + Sedoheptulose 7-phosphate | cytosol | 3.1.3.11, 3.1.3.37 | k141_23_123 | -
Phosphogluconate dehydrogenase | 6-Phospho-D-gluconate + NADP+ -> CO2 + NADPH + D-Ribulose 5-phosphate | cytosol | 1.1.1.351, 1.1.1.44 | k141_24_40 | -
Ribulose 5-phosphate 3-epimerase | D-Ribulose 5-phosphate <-> D-Xylulose 5-phosphate | cytosol | 5.1.3.1 | k141_41_78 or k141_43_71 | -
Ribose-5-phosphate isomerase | Alpha-D-Ribose 5-phosphate <-> D-Ribulose 5-phosphate | cytosol | 5.3.1.6 | k141_41_50 or k141_8_51 | -
Glucose 6 phosphate isomerase | D-Glucose 6-phosphate <-> Beta D glucose 6 phosphate | cytosol | 5.1.3.15, 5.3.1.9 | k141_100_96 | -
Beta-D-Glucose-6-phosphate NADP+ 1-oxoreductase | Beta D glucose 6 phosphate + NADP+ -> 6-phospho-D-glucono-1,5-lactone + H+ + NADPH | cytosol | 1.1.1.363, 1.1.1.49 | k141_24_39 | -

Genes: k141_68_18, k141_8_8, k141_6_102, k141_24_39, k141_100_96, k141_24_40, k141_23_62, k141_60_21, k141_24_38, k141_70_54, k141_41_78, k141_43_71, k141_41_50, k141_8_51, k141_23_123, k141_86_114, k141_41_49